Citrate cycle (TCA cycle) - Thermotoga sp. RQ7
KEGG pathway thr00020
Organism: Thermotoga sp. RQ7 (Prokaryotes > Bacteria > Thermotogota > Thermotoga)
Derived from the reference map by orthology, which does not show that the pathway is active here.
Class: Metabolism > Carbohydrate metabolism

The citrate cycle (TCA cycle, Krebs cycle) is an important aerobic pathway for the final steps of the oxidation of carbohydrates and fatty acids. The cycle starts with acetyl-CoA, the activated form of acetate, derived from glycolysis and pyruvate oxidation for carbohydrates and from beta oxidation of fatty acids. The two-carbon acetyl group in acetyl-CoA is transferred to the four-carbon compound of oxaloacetate to form the six-carbon compound of citrate. In a series of reactions two carbons in citrate are oxidized to CO2 and the reaction pathway supplies NADH for use in the oxidative phosphorylation and other metabolic processes. The pathway also supplies important precursor metabolites including 2-oxoglutarate. At the end of the cycle the remaining four-carbon part is transformed back to oxaloacetate. According to the genome sequence data, many organisms seem to lack genes for the full cycle, but contain genes for specific segments.

## Citrate cycle (TCA cycle, Krebs cycle) (module M00009, partly present)
Step 1: Acetyl-CoA + Oxaloacetate <=> Citrate. Citrate + CoA <=> Acetyl-CoA + H2O + Oxaloacetate (R00351, EC 2.3.3.1). Catalysed by citrate synthase: TRQ7_03375.
Step 2: Citrate <=> Isocitrate. Reaction R01325 then R01900 or R01324. No gene is listed for this step.
Step 3: Isocitrate => 2-Oxoglutarate. Isocitrate + NADP+ <=> Oxalosuccinate + NADPH + H+ (R01899, EC 1.1.1.42). Catalysed by isocitrate dehydrogenase: TRQ7_08595. Then: Oxalosuccinate <=> 2-Oxoglutarate + CO2 (R00268, EC 1.1.1.42). Catalysed by isocitrate dehydrogenase: TRQ7_08595. Alternatively: Isocitrate + NADP+ <=> 2-Oxoglutarate + CO2 + NADPH + H+ (R00267, EC 1.1.1.42). Catalysed by isocitrate dehydrogenase: TRQ7_08595.
Step 4: 2-Oxoglutarate + Enzyme N6-(lipoyl)lysine => [Dihydrolipoyllysine-residue succinyltransferase] S-succinyldihydrolipoyllysine. Reaction R00621 then R03316 or R01700. No gene is listed for this step.
Step 5: [Dihydrolipoyllysine-residue succinyltransferase] S-succinyldihydrolipoyllysine <=> Succinyl-CoA + Enzyme N6-(dihydrolipoyl)lysine. Reaction R02570. No gene is listed for this step.
Step 6: Enzyme N6-(dihydrolipoyl)lysine <=> Enzyme N6-(lipoyl)lysine. Enzyme N6-(dihydrolipoyl)lysine + NAD+ <=> Enzyme N6-(lipoyl)lysine + NADH + H+ (R07618, EC 1.8.1.4). Catalysed by dihydrolipoyl dehydrogenase: TRQ7_03075.
  Alternative to steps 4-5: 2-Oxoglutarate <=> Succinyl-CoA. 2 Reduced ferredoxin + Succinyl-CoA + CO2 + 2 H+ <=> 2 Oxidized ferredoxin + 2-Oxoglutarate + CoA (R01197, EC 1.2.7.11, 1.2.7.3). Catalysed by 2-oxoglutarate/2-oxoacid ferredoxin oxidoreductase subunit alpha: TRQ7_00245, TRQ7_06170, TRQ7_08510; 2-oxoglutarate/2-oxoacid ferredoxin oxidoreductase subunit beta: TRQ7_02820, TRQ7_06175, TRQ7_08505; 2-oxoglutarate ferredoxin oxidoreductase subunit delta: TRQ7_00240, TRQ7_06165; 2-oxoglutarate ferredoxin oxidoreductase subunit gamma: TRQ7_02815, TRQ7_06180.
Step 7: Succinyl-CoA <=> Succinate. Reaction R00405 or R00432 or R00727 or R10343. No gene is listed for this step.
Step 8: Succinate <=> Fumarate. Reaction R02164. No gene is listed for this step.
Step 9: Fumarate <=> (S)-Malate. (S)-Malate <=> Fumarate + H2O (R01082, EC 4.2.1.2). Catalysed by fumarate hydratase subunit alpha: TRQ7_02110; fumarate hydratase subunit beta: TRQ7_02105.
Step 10: (S)-Malate => Oxaloacetate. Reaction R00342 or R00361. No gene is listed for this step.

## Further reactions
  Pyruvate <=> Acetyl-CoA. 2 Reduced ferredoxin + Acetyl-CoA + CO2 + 2 H+ <=> 2 Oxidized ferredoxin + Pyruvate + CoA (R01196, EC 1.2.7.1, 1.2.7.11). Catalysed by pyruvate ferredoxin oxidoreductase alpha subunit: porA (TRQ7_04880); pyruvate ferredoxin oxidoreductase beta subunit: TRQ7_04875; pyruvate ferredoxin oxidoreductase delta subunit: TRQ7_04885; pyruvate ferredoxin oxidoreductase gamma subunit: TRQ7_04890; 2-oxoglutarate/2-oxoacid ferredoxin oxidoreductase subunit alpha: TRQ7_00245, TRQ7_06170, TRQ7_08510; 2-oxoglutarate/2-oxoacid ferredoxin oxidoreductase subunit beta: TRQ7_02820, TRQ7_06175, TRQ7_08505.

## Modules complete in this genome
  Pyruvate oxidation, pyruvate => acetyl-CoA (M00307)
